Ascorbate and aldarate metabolism in Lactobacillus salivarius (strain UCC118)
Subsystem of Path2Models BMID000000141757, a genome-scale metabolic model of Lactobacillus salivarius (strain UCC118). It holds 1 reaction and 2 genes.
The model assigns no subsystems; reactions are grouped by the KEGG pathway of their KEGG reaction, so a group may be only a fragment of its pathway. Arrows are two-way because the pipeline did not curate directions.

1. UDP-glucose:NAD+ 6-oxidoreductase, EC 1.1.1.22
   H2O + UDP-D-glucose(2-) + 2 NAD(+) <-> 3 H(+) + 2 NADH(2-) + UDP-alpha-D-glucuronate(3-)  (intracellular)
   Genes: LSL_0979 or MetaCyc_GJDJ_1057_MONOMER